Biosynthesis of various plant secondary metabolites - Diaphorobacter sp. JS3051
KEGG pathway dis00999
Organism: Diaphorobacter sp. JS3051 (Prokaryotes > Bacteria > Betaproteobacteria > Diaphorobacter)
Projected from a reference pathway through KEGG orthologs, so not all of it need apply to this organism.
Only part of this genome's gene assignments is listed here.
Class: Metabolism > Biosynthesis of other secondary metabolites

## Reactions
* 3-Dehydroshikimate => 3,5-Dehydroshikimate. 3-Dehydroshikimate + NADP+ <=> 3,5-Dehydroshikimate + NADPH + H+ (R12885, EC 1.1.1.25). Catalysed by shikimate dehydrogenase: aroE (I3K84_16310).
